diacylglycerol synthesis, chloroplast in an organism or community that the file does not name
Subsystem of Model Exported from COBRA Toolbox (emilpaulitz/PCM), a genome-scale metabolic model of an organism or community that the file does not name. It holds 5 reactions and 1 gene.

1. phosphatic acid phosphatase (PAP_h1), EC 3.1.3.4
   H2O, water [chloroplast] + [GP1001] PA(16:0/16:0) [chloroplastMembrane] + 0.0206717 prot_G01205 [chloroplast] -> Orthophosphate [chloroplast] + [GL0201] DG(16:0/16:0) [chloroplastMembrane]
   Genes: ATAre_2_5G64580

2. phosphatic acid phosphatase (PAP_h2), EC 3.1.3.4
   H2O, water [chloroplast] + [GP1001] PA(18:1(9Z)/16:0), prokaryotic [chloroplastMembrane] + 0.0206717 prot_G01205 [chloroplast] -> Orthophosphate [chloroplast] + [GL0201] DG(18:1(9Z)/16:0), prokaryotic [chloroplastMembrane]
   Genes: ATAre_2_5G64580

3. phosphatic acid phosphatase (PAP_h3), EC 3.1.3.4
   H2O, water [chloroplast] + [GP1001] PA(16:0/18:2(9Z,12Z)), eukaryotic [chloroplastMembrane] + 0.0206717 prot_G01205 [chloroplast] -> Orthophosphate [chloroplast] + [GL0201] DG(16:0/18:2(9Z,12Z)), eukaryotic [chloroplastMembrane]
   Genes: ATAre_2_5G64580

4. phosphatic acid phosphatase (PAP_h4), EC 3.1.3.4
   H2O, water [chloroplast] + [GP1001] PA(18:2(9Z,12Z)/18:2(9Z,12Z)) [chloroplastMembrane] + 0.0206717 prot_G01205 [chloroplast] -> Orthophosphate [chloroplast] + [GL0201] DG(18:2(9Z,12Z)/18:2(9Z,12Z)) [chloroplastMembrane]
   Genes: ATAre_2_5G64580

5. phosphatic acid phosphatase (PAP_h5), EC 3.1.3.4
   H2O, water [chloroplast] + [GP1001] PA(18:1(9Z)_18:2(9Z,12Z)) [chloroplastMembrane] + 0.0206717 prot_G01205 [chloroplast] -> Orthophosphate [chloroplast] + [GL0201] DG(18:1(9Z)_18:2(9Z,12Z)) [chloroplastMembrane]
   Genes: ATAre_2_5G64580